One subsystem of Enterococcus_faecalis (RamanLab/Metabolic-Modelling-of-the-ISS-Microbiome), a genome-scale metabolic model of Enterococcus faecalis: 6 reactions and 7 genes.
The model file names no subsystems; reactions are grouped by the subsystem or pathway that their identifiers have in BiGG, VMH, KEGG or MetaCyc, so a group may be only a fragment of its pathway.

1. dTTP:alpha-D-glucose-1-phosphate thymidylyltransferase, EC 2.7.7.24
   Glucose-1-phosphate + TTP ⇌ PPi + dTDPglucose  (cytosol)
   Genes: EF2194
   Rhea 15228; KEGG R02328; MetaNetX MNXR140045, MNXR141930

2. dTDPglucose 4,6-hydro-lyase, EC 4.2.1.46
   dTDPglucose → H2O + dTDP-4-oxo-6-deoxy-D-glucose  (cytosol)
   Genes: EF2171 and EF2192
   Rhea 17224; KEGG R06513; MetaNetX MNXR104761

3. dTDP-4-dehydro-6-deoxy-D-glucose 3,5-epimerase, EC 5.1.3.13
   dTDP-4-oxo-6-deoxy-D-glucose ⇌ dTDP-4-oxo-L-rhamnose  (cytosol)
   Genes: EF2193
   Rhea 16972; KEGG R06514; MetaNetX MNXR104759

4. dTDP-6-deoxy-L-mannose:NADP+ 4-oxidoreductase, EC 1.1.1.133
   NADP + dTDP-rhamnose ⇌ NADPH + H+ + dTDP-4-oxo-L-rhamnose  (cytosol)
   Genes: EF2191
   Rhea 21799; KEGG R02777; MetaNetX MNXR141963, MNXR104760

5. 1D-myo-Inositol 3-phosphate phosphohydrolase, EC 3.1.3.25
   H2O + Inositol 3-phosphate → Phosphate + L-Inositol  (cytosol)
   Genes: EF2461
   Rhea 30742, 30740; KEGG R01187; MetaNetX MNXR101574

6. ATP:D-glucose 6-phosphotransferase, EC 2.7.1.2, 2.7.1.1
   ATP + D-Glucose ⇌ ADP + H+ + D-glucose-6-phosphate  (cytosol)
   Genes: EF2788
   Rhea 17828; KEGG R00299; MetaNetX MNXR140070, MNXR100612

Subsystem: Streptomycin biosynthesis